One subsystem of AGORA2 Ruminococcaceae nov ERR1022445, a genome-scale metabolic model of Ruminococcaceae nov ERR1022445, version 2.01: 3 reactions and 4 genes.

1. acyl-CoA dehydrogenase (butanoyl-CoA), EC 1.3.8.1
   crotonoyl-CoA(4-) + H+ + NADH <-> Butanoyl-CoA + NAD+  (cytosol)
   Genes: ERR1022445.contigs.RAST.CDS.1454

2. Butyrate kinase, reversible, EC 2.7.2.7
   ATP + Butyrate <-> ADP + Butanoyl phosphate  (cytosol)
   Genes: ERR1022445.contigs.RAST.CDS.2590

3. acetoacetyl-CoA reductase, EC 1.1.1.36
   Acetoacetyl-CoA + H+ + NADPH <-> (S)-3-hydroxybutanoyl-CoA(4-) + NADP+  (cytosol)
   Genes: ERR1022445.contigs.RAST.CDS.1453 or ERR1022445.contigs.RAST.CDS.2627

Genes: ERR1022445.contigs.RAST.CDS.1454, ERR1022445.contigs.RAST.CDS.2590, ERR1022445.contigs.RAST.CDS.1453, ERR1022445.contigs.RAST.CDS.2627

Subsystem: Butanoate metabolism